Cardiolipin Biosynthesis CL(18:2(9Z,12Z)/16:1(9Z)/22:6(4Z,7Z,10Z,13Z,16Z,19Z)/18:0) (SMP0294951)

Organism: Mus musculus
Category: Metabolite Pathway / Metabolic

Summary:
Cardiolipin (CL) is an important component of the inner mitochondrial membrane where it constitutes about 20% of the total lipid composition. It is essential for the optimal function of numerous enzymes that are involved in mitochondrial energy metabolism (Wikipedia). Cardiolipin biosynthesis occurs mainly in the mitochondria, but there also exists an alternative synthesis route for CDP-diacylglycerol that takes place in the endoplasmic reticulum. This second route may supplement this pathway. All membrane-localized enzymes are coloured dark green in the image. First, dihydroxyacetone phosphate (or glycerone phosphate) from glycolysis is used by the cytosolic enzyme glycerol-3-phosphate dehydrogenase [NAD(+)] to synthesize sn-glycerol 3-phosphate. Second, the mitochondrial outer membrane enzyme glycerol-3-phosphate acyltransferase esterifies an acyl-group to the sn-1 position of sn-glycerol 3-phosphate to form 1-acyl-sn-glycerol 3-phosphate (lysophosphatidic acid or LPA). Third, the enzyme 1-acyl-sn-glycerol-3-phosphate acyltransferase converts LPA into phosphatidic acid (PA or 1,2-diacyl-sn-glycerol 3-phosphate) by esterifying an acyl-group to the sn-2 position of the glycerol backbone. PA is then transferred to the inner mitochondrial membrane to continue cardiolipin synthesis. Fourth, magnesium-dependent phosphatidate cytidylyltransferase catalyzes the conversion of PA into CDP-diacylglycerol. Fifth, CDP-diacylglycerol--glycerol-3-phosphate 3-phosphatidyltransferase synthesizes phosphatidylglycerophosphate (PGP). Sixth, phosphatidylglycerophosphatase and protein-tyrosine phosphatase dephosphorylates PGP to form phosphatidylglycerol (PG). Last, cardiolipin synthase catalyzes the synthesis of cardiolipin by transferring a phosphatidyl group from a second CDP-diacylglycerol to PG. It requires a divalent metal cation cofactor.

Reactions among these elements:
1. Dihydroxyacetone phosphate + NADH => Glycerol 3-phosphate + NAD; catalysed by Glycerol-3-phosphate dehydrogenase [NAD(+)], cytoplasmic (Gpd1)
2. Linoleoyl-CoA + Glycerol 3-phosphate => Coenzyme A + LysoPA(18:2(9Z,12Z)/0:0); catalysed by Glycerol-3-phosphate acyltransferase (Gpam), glycerol-3-phosphate acyltransferase
3. LysoPA(18:2(9Z,12Z)/0:0) + Palmitoleyl-CoA => PA(18:2(9Z,12Z)/16:1(9Z)) + Coenzyme A; catalysed by 1-Acyl-sn-glycerol-3-phosphate acyltransferase epsilon (Agpat5)
4. Cytidine triphosphate + PA(18:2(9Z,12Z)/16:1(9Z)) => Pyrophosphate + CDP-DG(18:2(9Z,12Z)/16:1(9Z)); catalysed by Phosphatidate cytidylyltransferase 2 (Cds2)
5. CDP-DG(18:2(9Z,12Z)/16:1(9Z)) + Glycerol 3-phosphate => PGP(18:2(9Z,12Z)/16:1(9Z)) + Cytidine monophosphate; catalysed by CDP-diacylglycerol--glycerol-3-phosphate 3-phosphatidyltransferase, mitochondrial (Pgs1)

Proteins:
Glycerol-3-phosphate dehydrogenase [NAD(+)], cytoplasmic (Gpd1, P13707); Glycerol-3-phosphate dehydrogenase [NAD(+)], cytoplasmic (Gpd1, Q5DTS5); 1-Acyl-sn-glycerol-3-phosphate acyltransferase epsilon (Agpat5, Q9D1E8); 1-acyl-sn-glycerol-3-phosphate acyltransferase epsilon (Agpat5, Q8CGN6); Phosphatidate cytidylyltransferase 2 (Cds2, Q99L43); Phosphatidate cytidylyltransferase 2 (Cds2, Q6NSU1); CDP-diacylglycerol--glycerol-3-phosphate 3-phosphatidyltransferase, mitochondrial (Pgs1, Q8BHF7); CDP-diacylglycerol--glycerol-3-phosphate 3-phosphatidyltransferase, mitochondrial (Pgs1, Q8R4R7); Phosphatidylglycerophosphatase and protein-tyrosine phosphatase 1 (Ptpmt1, Q66GT5); Phosphatidylglycerophosphatase and protein-tyrosine phosphatase 1 (Ptpmt1, Q9D622); Glycerol-3-phosphate acyltransferase; Cardiolipin synthase

Genes in the diagram:
Gpam, Crls1

Metabolites:
CDP-DG(18:2(9Z,12Z)/16:1(9Z)); CDP-DG(22:6(4Z,7Z,10Z,13Z,16Z,19Z)/18:0); Coenzyme A; Cytidine monophosphate; Cytidine triphosphate; Dihydroxyacetone phosphate; Glycerol 3-phosphate; Hydrogen Ion; Linoleoyl-CoA; LysoPA(18:2(9Z,12Z)/0:0); NAD; NADH; PA(18:2(9Z,12Z)/16:1(9Z)); Palmitoleyl-CoA; PG(16:0/16:0); PGP(18:2(9Z,12Z)/16:1(9Z)); Phosphate; Pyrophosphate; Water

References:
PMID 3027100, PMID 3755721, PMID 3015943, PMID 1721057, PMID 16682971, PMID 16141072